Nicotinate and nicotinamide metabolism in an organism or community that the file does not name
Subsystem of TBhypo3463_SEED_model (celawson87/reverseEcology), a genome-scale metabolic model of an organism or community that the file does not name. It holds 9 reactions and 9 genes.
The model file names no subsystems; reactions are grouped by the subsystem or pathway that their identifiers have in BiGG, VMH, KEGG or MetaCyc, so a group may be only a fragment of its pathway.

1. L-aspartate oxidase, EC 1.4.3.16
   L-Aspartate + O2 => H+ + Iminoaspartate + H2O2  (cytosol_0)
   Genes: kb|g.261659.CDS.232

2. Nicotinate D-ribonucleoside:orthophosphate ribosyltransferase, EC 2.4.2.1
   Nicotinate D-ribonucleoside + Phosphate <=> Ribose 1-phosphate + Niacin  (cytosol_0)
   Genes: kb|g.261659.CDS.625

3. N-Ribosylnicotinamide:orthophosphate ribosyltransferase, EC 2.4.2.1
   Phosphate + N-Ribosylnicotinamide <=> Ribose 1-phosphate + Nicotinamide  (cytosol_0)
   Genes: kb|g.261659.CDS.625

4. NADPH:NAD+ oxidoreductase (B-specific), EC 1.6.1.2
   NAD + NADPH <=> NADP + NADH  (cytosol_0)
   Genes: (kb|g.261659.CDS.187 or kb|g.261659.CDS.186) or kb|g.261659.CDS.188

5. Nicotinate-nucleotide:pyrophosphate phosphoribosyltransferase, EC 2.4.2.19
   Quinolinate + 2 H+ + PRPP => CO2 + Nicotinate ribonucleotide + PPi  (cytosol_0)
   Genes: kb|g.261659.CDS.231

6. ATP:nicotinamide-nucleotide adenylyltransferase, EC 2.7.7.1
   ATP + Nicotinate ribonucleotide <=> PPi + Deamido-NAD  (cytosol_0)
   Genes: kb|g.261659.CDS.574

7. Deamino-NAD+:ammonia ligase (AMP-forming), EC 6.3.1.5
   ATP + NH3 + Deamido-NAD => AMP + NAD + PPi  (cytosol_0)
   Genes: kb|g.261659.CDS.359

8. Deamido-NAD+:L-glutamine amido-ligase (AMP-forming), EC 6.3.5.1
   ATP + H2O + Deamido-NAD + L-Glutamine => AMP + NAD + PPi + L-Glutamate  (cytosol_0)
   Genes: kb|g.261659.CDS.359

9. ATP:NAD+ 2'-phosphotransferase, EC 2.7.1.23
   ATP + NAD <=> NADP + ADP  (cytosol_0)
   Genes: kb|g.261659.CDS.1135